Galactose metabolism in Saccharomyces cerevisiae S288C
Subsystem of The Consensus Genome-Scale Metabolic Model of Yeast (SandraCastilloPriego/CarveFungi), a genome-scale metabolic model of Saccharomyces cerevisiae S288C. It holds 10 reactions and 6 genes.

- ATP + alpha-D-Galactose -> ADP + alpha-D-galactose 1-phosphate + H+ in the cytoplasm. ATP:alpha-D-galactose 1-phosphotransferase, encoded by GAL3. added after new annotation (PR #142)
- alpha-D-galactose 1-phosphate + H+ + UTP -> diphosphate + UDP-D-galactose in the cytoplasm. galactose-1-phosphate uridylyltransferase (EC 2.7.7.12), encoded by GAL7.
- UDP-D-glucose <-> UDP-D-galactose in the cytoplasm. UDPglucose 4-epimerase (EC 5.1.3.2, 5.1.3.3), encoded by GAL10. MetaNetX ID curated (PR #220) | KEGG ID curated (PR #220)
- alpha-D-galactose 1-phosphate + UDP-D-glucose <-> D-glucose 1-phosphate + UDP-D-galactose in the cytoplasm. UDPglucose--hexose-1-phosphate uridylyltransferase (EC 2.7.7.12), encoded by GAL7. MetaNetX ID curated (PR #220)
- D-glucose 1-phosphate + H+ + UTP <-> diphosphate + UDP-D-glucose in the cytoplasm. UTP-glucose-1-phosphate uridylyltransferase (EC 2.7.7.9), encoded by YHL012W or UGP1. PMID 7588797. MetaNetX ID curated (PR #220)
- ATP + D-tagatose -> ADP + H+ + D-tagatofuranose 6-phosphate in the cytoplasm. ATP:D-tagatose 6-phosphotransferase (EC 2.7.1.101), no gene assigned. added after the Biolog update (PR #149); seed:rxn02094;D-tagatose_C Source
- D-tagatofuranose 6-phosphate <-> D-fructose 6-phosphate in the cytoplasm. D-tagatose 6-phosphate 4-epimerase, no gene assigned. added after the Biolog update (PR #149); D-tagatose_C Source
- H2O + stachyose -> D-galactose + raffinose in the cytoplasm. a-galactosidase (stachyose) (EC 3.2.1.22), no gene assigned. metabolites observed in metabolomics data (PR #156)
- ATP + D-galactose -> ADP + alpha-D-galactose 1-phosphate + H+ in the cytoplasm. galactokinase (EC 2.7.1.6), encoded by GAL1.
- sucrose + stachyose -> 2 raffinose in the cytoplasm. stachyose synthase (EC 2.4.1.-), no gene assigned. metabolites observed in metabolomics data (PR #156)